One subsystem of Lactobacillus reuteri strain TMW1.656 (Tjmoutinho/Lactobacillus), a genome-scale metabolic model of Limosilactobacillus reuteri: 13 reactions and 3 genes.
The model file names no subsystems; reactions are grouped by the subsystem or pathway that their identifiers have in BiGG, VMH, KEGG or MetaCyc, so a group may be only a fragment of its pathway.

- NAD + 2-methyl-3-hydroxy-butyryl-CoA <=> NADH + H+ + 2-Methylacetoacetyl-CoA in the cytosol. (2S,3S)-3-hydroxy-2-methylbutanoyl-CoA:NAD+ oxidoreductase (EC 1.1.1.178, 1.1.1.35), encoded by 1598__SBML_DOT[SBML_DOT__peg_._1877 or 1598__SBML_DOT[SBML_DOT__peg_._1877.
- Acetyl-CoA + Propionyl-CoA <=> CoA + 2-Methylacetoacetyl-CoA in the cytosol. acetyl-CoA:propanoyl-CoA 2-C-acetyltransferase (EC 2.3.1.16, 2.3.1.9), encoded by 1598__SBML_DOT[SBML_DOT__peg_._1835.
- 2-methyl-3-hydroxy-butyryl-CoA => H2O + Tiglyl-CoA in the cytosol. (2S,3S)-3-Hydroxy-2-methylbutanoyl-CoA hydro-liase (EC 4.2.1.17), no gene assigned.
- 2-Oxoglutarate + L-Leucine => L-Glutamate + 4MOP in the cytosol. L-Leucine:2-oxoglutarate aminotransferase (EC 2.6.1.42, 2.6.1.6, 2.6.1.67), no gene assigned.
- TPP + H+ + 4MOP => CO2 + 3-Methyl-1-hydroxybutyl-TPP in the cytosol. rxn07432 (EC 1.2.4.4), encoded by 1598__SBML_DOT[SBML_DOT__peg_._539.
- Lipoamide + 3-Methyl-1-hydroxybutyl-TPP <=> TPP + S-(3-Methylbutanoyl)-dihydrolipoamide-E in the cytosol. rxn07433 (EC 1.2.4.4), encoded by 1598__SBML_DOT[SBML_DOT__peg_._539.
- Lipoamide + 2-Methyl-1-hydroxypropyl-TPP <=> TPP + S-(2-Methylpropionyl)-dihydrolipoamide in the cytosol. rxn07431 (EC 1.2.4.4), encoded by 1598__SBML_DOT[SBML_DOT__peg_._539.
- TPP + H+ + 3MOP => CO2 + 2-Methyl-1-hydroxybutyl-TPP in the cytosol. rxn07434 (EC 1.2.4.4), encoded by 1598__SBML_DOT[SBML_DOT__peg_._539.
- Lipoamide + 2-Methyl-1-hydroxybutyl-TPP <=> TPP + S-(2-Methylbutanoyl)-dihydrolipoamide-E in the cytosol. rxn07435 (EC 1.2.4.4), encoded by 1598__SBML_DOT[SBML_DOT__peg_._539.
- TPP + H+ + 3-Methyl-2-oxobutanoate => CO2 + 2-Methyl-1-hydroxypropyl-TPP in the cytosol. rxn07430 (EC 1.2.4.4), encoded by 1598__SBML_DOT[SBML_DOT__peg_._539.
- CoA + S-(2-Methylbutanoyl)-dihydrolipoamide-E => Dihydrolipoamide + 2-Methylbutyryl-CoA in the cytosol. (S)-2-methylbutanoyl-CoA:enzyme N6-(dihydrolipoyl)lysine S-(2-methylbutanoyl)transferase (EC 2.3.1.168), no gene assigned.
- CoA + S-(3-Methylbutanoyl)-dihydrolipoamide-E => Dihydrolipoamide + Isovaleryl-CoA in the cytosol. 3-methylbutanoyl-CoA:enzyme N6-(dihydrolipoyl)lysine S-(3-methylbutanoyl)transferase (EC 2.3.1.168), no gene assigned.
- 2-Oxoglutarate + L-Isoleucine => L-Glutamate + 3MOP in the cytosol. L-Isoleucine:2-oxoglutarate aminotransferase (EC 2.6.1.42), no gene assigned.

Genes: 1598__SBML_DOT[SBML_DOT__peg_._539, 1598__SBML_DOT[SBML_DOT__peg_._1877, 1598__SBML_DOT[SBML_DOT__peg_._1835

Subsystem: Valine, leucine and isoleucine degradation